Pathway: Degradation of aromatic compounds - Chloracidobacterium sp. MS 40/45
KEGG pathway chlo01220
Organism: Chloracidobacterium sp. MS 40/45 (Prokaryotes > Bacteria > Acidobacteriota > Chloracidobacterium)
Derived from the reference map by orthology, which does not show that the pathway is active here.
Class: Pathway map

Reactions
2-Hydroxymuconate semialdehyde => 2-Hydroxymuconate. 2-Hydroxymuconate semialdehyde + NAD+ + H2O <=> 2-Hydroxymuconate + NADH + H+ (R02762, EC 1.2.1.85). Catalysed by aminomuconate-semialdehyde/2-hydroxymuconate-6-semialdehyde dehydrogenase: J8C02_00140.
2-Hydroxy-5-methyl-cis,cis-muconic semialdehyde => 2-Hydroxy-5-methyl-cis,cis-muconate. 2-Hydroxy-5-methyl-cis,cis-muconic semialdehyde + NAD+ + H2O <=> 2-Hydroxy-5-methyl-cis,cis-muconate + NADH + H+ (R05353, EC 1.2.1.85). Catalysed by aminomuconate-semialdehyde/2-hydroxymuconate-6-semialdehyde dehydrogenase: J8C02_00140.
Cyclohexa-1,5-diene-1-carbonyl-CoA => 6-Hydroxycyclohex-1-ene-1-carbonyl-CoA. Cyclohexa-1,5-diene-1-carbonyl-CoA + H2O <=> 6-Hydroxycyclohex-1-ene-1-carbonyl-CoA (R05597, EC 4.2.1.100). Catalysed by cyclohexa-1,5-dienecarbonyl-CoA hydratase: J8C02_03570.
2-Oxo-2,3-dihydrofuran-5-acetate => 3-Oxoadipate. 2-Oxo-2,3-dihydrofuran-5-acetate + H2O <=> 3-Oxoadipate (R02991, EC 3.1.1.24). Catalysed by 3-oxoadipate enol-lactonase: J8C02_10790.
Phenol => 4-Hydroxybenzoate. 4-Hydroxybenzoate <=> Phenol + CO2 (R01238, EC 4.1.1.61). Catalysed by flavin prenyltransferase: J8C02_08430.
epsilon-Caprolactone => 6-Hydroxyhexanoic acid. epsilon-Caprolactone + H2O <=> 6-Hydroxyhexanoic acid (R03751, EC 3.1.1.83). Catalysed by epsilon-lactone hydrolase: J8C02_11395.
(4R,7R)-4-Isopropenyl-7-methyl-2-oxo-oxepanone => (3R)-6-Hydroxy-3-isopropenyl-heptanoate. (4R,7R)-4-Isopropenyl-7-methyl-2-oxo-oxepanone + H2O <=> (3R)-6-Hydroxy-3-isopropenyl-heptanoate (R06390, EC 3.1.1.83). Catalysed by epsilon-lactone hydrolase: J8C02_11395.
1-Hydroxymethylnaphthalene => 1-Naphthaldehyde. 1-Hydroxymethylnaphthalene + NAD+ <=> 1-Naphthaldehyde + NADH + H+ (R06917, EC 1.1.1.1). Catalysed by alcohol dehydrogenase, propanol-preferring: adhP (J8C02_08125).
(2-Naphthyl)methanol => 2-Naphthaldehyde. (2-Naphthyl)methanol + NAD+ <=> 2-Naphthaldehyde + NADH + H+ (R06927, EC 1.1.1.1). Catalysed by alcohol dehydrogenase, propanol-preferring: adhP.
